EMBL GEMs Lactobacillus jensenii SNUV360: Pentose phosphate pathway
Organism: Lactobacillus jensenii SNUV360
8 reactions and 8 genes.
The model file names no subsystems; reactions are grouped by the subsystem or pathway that their identifiers have in BiGG, VMH, KEGG or MetaCyc, so a group may be only a fragment of its pathway.

reaction | equation | compartment | EC | gene rule | PMID
FBA3: Sedoheptulose 1,7-bisphosphate D-glyceraldehyde-3-phosphate-lyase | Sedoheptulose 1,7-bisphosphate <=> Dihydroxyacetone phosphate + D-Erythrose 4-phosphate | cytosol | 4.1.2.13 | BUE77_RS06735 | -
TKT2: Transketolase | D-Erythrose 4-phosphate + D-Xylulose 5-phosphate <=> D-Fructose 6-phosphate + Glyceraldehyde 3-phosphate | cytosol | 2.2.1.1 | WP_006584861.1 and BUE77_RS04015 | -
TKT1: Transketolase | Alpha-D-Ribose 5-phosphate + D-Xylulose 5-phosphate <=> Glyceraldehyde 3-phosphate + Sedoheptulose 7-phosphate | cytosol | 2.2.1.1 | WP_006584861.1 and BUE77_RS04015 | -
G6PDH2r: Glucose 6-phosphate dehydrogenase | D-Glucose 6-phosphate + Nicotinamide adenine dinucleotide phosphate <=> 6-phospho-D-glucono-1,5-lactone + H+ + Nicotinamide adenine dinucleotide phosphate - reduced | cytosol | 1.1.1.49 | zwf | -
G6PI: Glucose 6 phosphate isomerase | D-Glucose 6-phosphate <=> Beta D glucose 6 phosphate | cytosol | 5.3.1.9 | BUE77_RS06130 | -
GND: Phosphogluconate dehydrogenase | 6-Phospho-D-gluconate + Nicotinamide adenine dinucleotide phosphate => CO2 + Nicotinamide adenine dinucleotide phosphate - reduced + D-Ribulose 5-phosphate | cytosol | 1.1.1.44 | gndA | -
RPE: Ribulose 5-phosphate 3-epimerase | D-Ribulose 5-phosphate <=> D-Xylulose 5-phosphate | cytosol | 5.1.3.1 | rpe | -
RPI: Ribose-5-phosphate isomerase | Alpha-D-Ribose 5-phosphate <=> D-Ribulose 5-phosphate | cytosol | 5.3.1.6 | rpiA | -

Genes: BUE77_RS06735, zwf, BUE77_RS06130, gndA, rpe, rpiA, WP_006584861.1, BUE77_RS04015